Transport, ER membrane to vacuolar membrane in Yarrowia lipolytica
Subsystem of Genome-scale model of Yarrowia lipolytica W29 (yhong075-sketch/iyali26_gem), a genome-scale metabolic model of Yarrowia lipolytica. It holds 7 reactions.

1. phosphatidate transport, ER membrane-vacuolar membrane
   phosphatidate [endosomal membrane] ⇌ phosphatidate [vacuolar membrane]

2. 1-phosphatidyl-1D-myo-inositol transport, ER membrane-vacuolar membrane
   1-phosphatidyl-1D-myo-inositol [endosomal membrane] ⇌ 1-phosphatidyl-1D-myo-inositol [vacuolar membrane]

3. phosphatidyl-L-serine transport, ER membrane-vacuolar membrane
   phosphatidyl-L-serine [endosomal membrane] ⇌ phosphatidyl-L-serine [vacuolar membrane]

4. phosphatidylethanolamine transport, vacuolar membrane-ER membrane
   phosphatidylethanolamine [vacuolar membrane] ⇌ phosphatidylethanolamine [endosomal membrane]

5. 1-phosphatidyl-1D-myo-inositol 3-phosphate transport, vacuolar membrane-ER membrane
   1-phosphatidyl-1D-myo-inositol 3-phosphate [vacuolar membrane] ⇌ 1-phosphatidyl-1D-myo-inositol 3-phosphate [endosomal membrane]

6. 1-phosphatidyl-1D-myo-inositol 3-phosphate transport, vacuolar membrane-Golgi membrane
   1-phosphatidyl-1D-myo-inositol 3-phosphate [vacuolar membrane] ⇌ 1-phosphatidyl-1D-myo-inositol 3-phosphate [Golgi membrane]

7. 1-phosphatidyl-1D-myo-inositol 3,5-bisphosphate transport, vacuolar membrane-cell envelope
   1-phosphatidyl-1D-myo-inositol 3,5-bisphosphate [vacuolar membrane] ⇌ 1-phosphatidyl-1D-myo-inositol 3,5-bisphosphate [endosome]